KBase model GCF_001456215.1: Valine, leucine and isoleucine degradation
Organism: Staphylococcus aureus
18 reactions and 9 genes.
The model file names no subsystems; reactions are grouped by the subsystem or pathway that their identifiers have in BiGG, VMH, KEGG or MetaCyc, so a group may be only a fragment of its pathway.

reaction | equation | compartment | EC | gene rule | PMID
rxn02933_c0: (2S,3S)-3-hydroxy-2-methylbutanoyl-CoA:NAD+ oxidoreductase | NAD + 2-methyl-3-hydroxy-butyryl-CoA ⇌ NADH + H+ + 2-Methylacetoacetyl-CoA | cytosol | 1.1.1.178, 1.1.1.35 | NI36_RS01045 and NI36_RS11550 | -
rxn00676_c0: acetyl-CoA:propanoyl-CoA 2-C-acetyltransferase | Acetyl-CoA + Propionyl-CoA ⇌ CoA + 2-Methylacetoacetyl-CoA | cytosol | 2.3.1.16, 2.3.1.9 | NI36_RS02865 and NI36_RS01680 and NI36_RS01040 | -
rxn01925_c0: 2-methylpropanoyl-CoA:enzyme N6-(dihydrolipoyl)lysine S-(2-methylpropanoyl)transferase | Dihydrolipoamide + Isobutyryl-CoA ⇌ CoA + S-(2-Methylpropionyl)-dihydrolipoamide | cytosol | 2.3.1.168 | NI36_RS08155 | -
rxn07431_c0: rxn07431 | Lipoamide + 2-Methyl-1-hydroxypropyl-TPP ⇌ TPP + S-(2-Methylpropionyl)-dihydrolipoamide | cytosol | 1.2.4.4 | NI36_RS08165 and NI36_RS08160 | -
rxn07434_c0: rxn07434 | TPP + H+ + 3MOP ⇌ CO2 + 2-Methyl-1-hydroxybutyl-TPP | cytosol | 1.2.4.4 | NI36_RS08165 and NI36_RS08160 | -
rxn07435_c0: rxn07435 | Lipoamide + 2-Methyl-1-hydroxybutyl-TPP ⇌ TPP + S-(2-Methylbutanoyl)-dihydrolipoamide-E | cytosol | 1.2.4.4 | NI36_RS08165 and NI36_RS08160 | -
rxn07433_c0: rxn07433 | Lipoamide + 3-Methyl-1-hydroxybutyl-TPP ⇌ TPP + S-(3-Methylbutanoyl)-dihydrolipoamide-E | cytosol | 1.2.4.4 | NI36_RS08165 and NI36_RS08160 | -
rxn07430_c0: rxn07430 | TPP + H+ + 3-Methyl-2-oxobutanoate → CO2 + 2-Methyl-1-hydroxypropyl-TPP | cytosol | 1.2.4.4 | NI36_RS08165 and NI36_RS08160 | -
rxn07432_c0: rxn07432 | TPP + H+ + 4MOP ⇌ CO2 + 3-Methyl-1-hydroxybutyl-TPP | cytosol | 1.2.4.4 | NI36_RS08165 and NI36_RS08160 | -
rxn06586_c0: 3-methylbutanoyl-CoA:enzyme N6-(dihydrolipoyl)lysine S-(3-methylbutanoyl)transferase | Dihydrolipoamide + Isovaleryl-CoA ⇌ CoA + S-(3-Methylbutanoyl)-dihydrolipoamide-E | cytosol | 2.3.1.168 | NI36_RS08155 | -
rxn06335_c0: (S)-2-methylbutanoyl-CoA:enzyme N6-(dihydrolipoyl)lysine S-(2-methylbutanoyl)transferase | Dihydrolipoamide + 2-Methylbutyryl-CoA ⇌ CoA + S-(2-Methylbutanoyl)-dihydrolipoamide-E | cytosol | 2.3.1.168 | NI36_RS08155 | -
rxn01575_c0: L-Isoleucine:2-oxoglutarate aminotransferase | 2-Oxoglutarate + L-Isoleucine ⇌ L-Glutamate + 3MOP | cytosol | 2.6.1.42 | NI36_RS02755 | -
rxn00903_c0: L-Valine:2-oxoglutarate aminotransferase | 2-Oxoglutarate + L-Valine ⇌ L-Glutamate + 3-Methyl-2-oxobutanoate | cytosol | 2.6.1.42, 2.6.1.6 | NI36_RS02755 | -
rxn00806_c0: L-Leucine:2-oxoglutarate aminotransferase | 2-Oxoglutarate + L-Leucine ⇌ L-Glutamate + 4MOP | cytosol | 2.6.1.42, 2.6.1.6, 2.6.1.67 | NI36_RS02755 | -
rxn02934_c0: (2S,3S)-3-Hydroxy-2-methylbutanoyl-CoA hydro-liase | 2-methyl-3-hydroxy-butyryl-CoA ⇌ H2O + Tiglyl-CoA | cytosol | 4.2.1.17 | NI36_RS01045 | -
rxn01504_c0: (S)-3-Hydroxy-3-methylglutaryl-CoA hydro-lyase (trans-3-methylglutaconyl-CoA-forming) | HMG-CoA → H2O + 3-Methylglutaconyl-CoA | cytosol | 4.2.1.18 | - | -
rxn02889_c0: 3-Methylcrotonoyl-CoA:carbon-dioxide ligase (ADP-forming) | ADP + Phosphate + H+ + 3-Methylglutaconyl-CoA → ATP + H2CO3 + Dimethylacryloyl-CoA | cytosol | 6.4.1.4 | - | -
rxn02866_c0: 3-Methylbutanoyl-CoA:(acceptor) 2,3-oxidoreductase | FADH2 + Dimethylacryloyl-CoA → FAD + H+ + Isovaleryl-CoA | cytosol | 1.3.8.4, 1.3.99.10, 1.3.99.3 | - | -